A KEGG organism pathway
Organism: Pseudomonas viridiflava (Prokaryotes > Bacteria > other Gammaproteobacteria > Pseudomonas)
Genes are placed on KEGG's reference pathway by orthology. The organism may not use every step.
Only part of this genome's gene assignments is listed here.

Reaction sequence 1:
1. Pyruvate => (S)-2-Acetolactate. (S)-2-Acetolactate + CO2 <=> 2 Pyruvate (R00226, EC 2.2.1.6). Catalysed by acetolactate synthase I/II/III large subunit: aruI (CFBP1590__2762), ilvI (CFBP1590__4461); acetolactate synthase I/III small subunit: ilvH (CFBP1590__4460).
2. (S)-2-Acetolactate <=> 3-Hydroxy-3-methyl-2-oxobutanoic acid (R05071, EC 1.1.1.86). Catalysed by ketol-acid reductoisomerase: ilvC (CFBP1590__4459).
3. 3-Hydroxy-3-methyl-2-oxobutanoic acid => (R)-2,3-Dihydroxy-3-methylbutanoate. (R)-2,3-Dihydroxy-3-methylbutanoate + NADP+ <=> 3-Hydroxy-3-methyl-2-oxobutanoic acid + NADPH + H+ (R04440, EC 1.1.1.86). Catalysed by ketol-acid reductoisomerase: ilvC.
* Alternative to steps 2-3: (S)-2-Acetolactate => (R)-2,3-Dihydroxy-3-methylbutanoate. (R)-2,3-Dihydroxy-3-methylbutanoate + NADP+ <=> (S)-2-Acetolactate + NADPH + H+ (R04439, EC 1.1.1.86). Catalysed by ketol-acid reductoisomerase: ilvC.
4. (R)-2,3-Dihydroxy-3-methylbutanoate => 3-Methyl-2-oxobutanoic acid. (R)-2,3-Dihydroxy-3-methylbutanoate <=> 3-Methyl-2-oxobutanoic acid + H2O (R04441, EC 4.2.1.9). Catalysed by dihydroxy-acid dehydratase: ilvD (CFBP1590__4915).
5. 3-Methyl-2-oxobutanoic acid <=> L-Valine. L-Valine + 2-Oxoglutarate <=> 3-Methyl-2-oxobutanoic acid + L-Glutamate (R01214, EC 2.6.1.42). Catalysed by branched-chain amino acid aminotransferase: ilvE (CFBP1590__4195).
6. New starting compound: 2-Oxobutanoate => (S)-2-Aceto-2-hydroxybutanoate. Pyruvate + 2-Oxobutanoate <=> (S)-2-Aceto-2-hydroxybutanoate + CO2 (R08648, EC 2.2.1.6). Catalysed by acetolactate synthase I/II/III large subunit: aruI, ilvI; acetolactate synthase I/III small subunit: ilvH.
7. (S)-2-Aceto-2-hydroxybutanoate <=> (R)-3-Hydroxy-3-methyl-2-oxopentanoate (R05069, EC 1.1.1.86). Catalysed by ketol-acid reductoisomerase: ilvC.
8. (R)-3-Hydroxy-3-methyl-2-oxopentanoate => (R)-2,3-Dihydroxy-3-methylpentanoate. (R)-2,3-Dihydroxy-3-methylpentanoate + NADP+ <=> (R)-3-Hydroxy-3-methyl-2-oxopentanoate + NADPH + H+ (R05068, EC 1.1.1.86). Catalysed by ketol-acid reductoisomerase: ilvC.
9. (R)-2,3-Dihydroxy-3-methylpentanoate => (S)-3-Methyl-2-oxopentanoic acid. (R)-2,3-Dihydroxy-3-methylpentanoate <=> (S)-3-Methyl-2-oxopentanoic acid + H2O (R05070, EC 4.2.1.9). Catalysed by dihydroxy-acid dehydratase: ilvD.
10. (S)-3-Methyl-2-oxopentanoic acid <=> L-Isoleucine. L-Isoleucine + 2-Oxoglutarate <=> (S)-3-Methyl-2-oxopentanoic acid + L-Glutamate (R02199, EC 2.6.1.42). Catalysed by branched-chain amino acid aminotransferase: ilvE.

Reaction sequence 2:
1. Oxaloacetate + Acetyl-CoA => Citrate. Citrate + CoA <=> Acetyl-CoA + H2O + Oxaloacetate (R00351, EC 2.3.3.1, 2.3.3.5). Catalysed by citrate synthase: gltA (CFBP1590__2052); 2-methylcitrate synthase: prpC (CFBP1590__2136).
2. Citrate => Isocitrate. Citrate <=> cis-Aconitate + H2O (R01325, EC 4.2.1.3). Catalysed by aconitate hydratase: acnA (CFBP1590__1883); aconitate hydratase 2 / 2-methylisocitrate dehydratase: acnB (CFBP1590__3735). Then: Isocitrate <=> cis-Aconitate + H2O (R01900, EC 4.2.1.3). Catalysed by aconitate hydratase: acnA; aconitate hydratase 2 / 2-methylisocitrate dehydratase: acnB. Alternatively: Citrate <=> Isocitrate (R01324, EC 4.2.1.3). Catalysed by aconitate hydratase: acnA; aconitate hydratase 2 / 2-methylisocitrate dehydratase: acnB.
3. Isocitrate => 2-Oxoglutarate. Isocitrate + NADP+ <=> Oxalosuccinate + NADPH + H+ (R01899, EC 1.1.1.42). Catalysed by isocitrate dehydrogenase: icd (CFBP1590__3283). Then: Oxalosuccinate <=> 2-Oxoglutarate + CO2 (R00268, EC 1.1.1.42). Catalysed by isocitrate dehydrogenase: icd. Alternatively: Isocitrate + NADP+ <=> 2-Oxoglutarate + CO2 + NADPH + H+ (R00267, EC 1.1.1.42). Catalysed by isocitrate dehydrogenase: icd.

Reaction sequence 3:
1. L-Glutamate => N-Acetyl-L-glutamate. Acetyl-CoA + L-Glutamate <=> CoA + N-Acetyl-L-glutamate (R00259, EC 2.3.1.1). Catalysed by glutamate N-acetyltransferase / amino-acid N-acetyltransferase: argJ (CFBP1590__1182); amino-acid N-acetyltransferase: argA (CFBP1590_0321).
2. N-Acetyl-L-glutamate => N-Acetyl-L-glutamate 5-phosphate. ATP + N-Acetyl-L-glutamate <=> ADP + N-Acetyl-L-glutamate 5-phosphate (R02649, EC 2.7.2.8). Catalysed by acetylglutamate kinase: argB (CFBP1590_0195).
3. N-Acetyl-L-glutamate 5-phosphate => N-Acetyl-L-glutamate 5-semialdehyde. N-Acetyl-L-glutamate 5-semialdehyde + Orthophosphate + NADP+ <=> N-Acetyl-L-glutamate 5-phosphate + NADPH + H+ (R03443, EC 1.2.1.38). Catalysed by N-acetyl-gamma-glutamyl-phosphate reductase: argC (CFBP1590_0714).
4. N-Acetyl-L-glutamate 5-semialdehyde => N-Acetylornithine. N-Acetylornithine + 2-Oxoglutarate <=> N-Acetyl-L-glutamate 5-semialdehyde + L-Glutamate (R02283, EC 2.6.1.11). Catalysed by acetylornithine/N-succinyldiaminopimelate aminotransferase: argD2 (CFBP1590__2452).
5. N-Acetylornithine => L-Ornithine. N-Acetylornithine + H2O <=> Acetate + L-Ornithine (R00669, EC 3.5.1.16). Catalysed by acetylornithine deacetylase: argE (CFBP1590_0320), CFBP1590_0347. Alternatively: N-Acetylornithine + L-Glutamate <=> L-Ornithine + N-Acetyl-L-glutamate (R02282, EC 2.3.1.35). Catalysed by glutamate N-acetyltransferase / amino-acid N-acetyltransferase: argJ.

Reaction sequence 4:
1. 3-Methyl-2-oxobutanoic acid + Acetyl-CoA => alpha-Isopropylmalate. alpha-Isopropylmalate + CoA <=> Acetyl-CoA + 3-Methyl-2-oxobutanoic acid + H2O (R01213, EC 2.3.3.13). Catalysed by 2-isopropylmalate synthase: leuA (CFBP1590__4139).
2. alpha-Isopropylmalate => (2R,3S)-3-Isopropylmalate. alpha-Isopropylmalate <=> 2-Isopropylmaleate + H2O (R03968, EC 4.2.1.33). Catalysed by 3-isopropylmalate/(R)-2-methylmalate dehydratase large subunit: leuC (CFBP1590__2030); 3-isopropylmalate/(R)-2-methylmalate dehydratase small subunit: leuD (CFBP1590__2031). Then: (2R,3S)-3-Isopropylmalate <=> 2-Isopropylmaleate + H2O (R04001, EC 4.2.1.33). Catalysed by 3-isopropylmalate/(R)-2-methylmalate dehydratase large subunit: leuC; 3-isopropylmalate/(R)-2-methylmalate dehydratase small subunit: leuD.
3. (2R,3S)-3-Isopropylmalate => 4-Methyl-2-oxopentanoate. (2R,3S)-3-Isopropylmalate + NAD+ <=> (2S)-2-Isopropyl-3-oxosuccinate + NADH + H+ (R04426, EC 1.1.1.85). Catalysed by 3-isopropylmalate dehydrogenase: leuB (CFBP1590__2033). Then: 4-Methyl-2-oxopentanoate + CO2 <=> (2S)-2-Isopropyl-3-oxosuccinate (R01652). Non-enzymatic.

Reaction sequence 5 (genes listed for only part of it):
1. L-Aspartate => 4-Phospho-L-aspartate. ATP + L-Aspartate <=> ADP + 4-Phospho-L-aspartate (R00480, EC 2.7.2.4). Catalysed by aspartate kinase: lysC (CFBP1590__1702).
2. 4-Phospho-L-aspartate => L-Aspartate 4-semialdehyde. L-Aspartate 4-semialdehyde + Orthophosphate + NADP+ <=> 4-Phospho-L-aspartate + NADPH + H+ (R02291, EC 1.2.1.11). Catalysed by aspartate-semialdehyde dehydrogenase: asd (CFBP1590__2034).
3. L-Aspartate 4-semialdehyde => L-2,4-Diaminobutanoate. L-Glutamate + L-Aspartate 4-semialdehyde <=> 2-Oxoglutarate + L-2,4-Diaminobutanoate (R06977, EC 2.6.1.76). Catalysed by diaminobutyrate-2-oxoglutarate transaminase: rhbA (CFBP1590__1994), dat (CFBP1590__2713).
4. L-2,4-Diaminobutanoate => N(gamma)-Acetyldiaminobutyrate. Reaction R06978.
5. N(gamma)-Acetyldiaminobutyrate => Ectoine. Reaction R06979.

Reaction sequence 6 (genes listed for only part of it):
1. Pyruvate => (R)-2-Methylmalate. Reaction R07399.
2. (R)-2-Methylmalate => 2-Methylmaleate. (R)-2-Methylmalate <=> 2-Methylmaleate + H2O (R03896, EC 4.2.1.35). Catalysed by 3-isopropylmalate/(R)-2-methylmalate dehydratase large subunit: leuC; 3-isopropylmalate/(R)-2-methylmalate dehydratase small subunit: leuD.
3. 2-Methylmaleate => D-erythro-3-Methylmalate. 2-Methylmaleate + H2O <=> D-erythro-3-Methylmalate (R03898, EC 4.2.1.35). Catalysed by 3-isopropylmalate/(R)-2-methylmalate dehydratase large subunit: leuC; 3-isopropylmalate/(R)-2-methylmalate dehydratase small subunit: leuD.
4. D-erythro-3-Methylmalate => 2-Oxobutanoate. 2-Oxobutanoate + CO2 + NADH + H+ <=> D-erythro-3-Methylmalate + NAD+ (R00994, EC 1.1.1.85). Catalysed by 3-isopropylmalate dehydrogenase: leuB.

Further reactions:
* 2-Oxoglutarate <=> L-Glutamate. L-Alanine + 2-Oxoglutarate <=> Pyruvate + L-Glutamate (R00258, EC 2.6.1.2). Catalysed by alanine-synthesizing transaminase: alaA (CFBP1590__1654).
* Links 2-Oxoglutarate + L-Phenylalanine and L-Glutamate + Phenylpyruvate. L-Phenylalanine + 2-Oxoglutarate <=> Phenylpyruvate + L-Glutamate (R00694, EC 2.6.1.1). Catalysed by aspartate aminotransferase: phhC (CFBP1590__3569).
* Links 2-Oxoglutarate + L-Tyrosine and L-Glutamate + 3-(4-Hydroxyphenyl)pyruvate. L-Tyrosine + 2-Oxoglutarate <=> 3-(4-Hydroxyphenyl)pyruvate + L-Glutamate (R00734, EC 2.6.1.1). Catalysed by aspartate aminotransferase: phhC.
* 2-Oxoglutarate => Succinyl-CoA. 2-Oxoglutarate + CoA + NAD+ <=> Succinyl-CoA + CO2 + NADH + H+ (R08549, EC 1.2.1.105). Catalysed by 2-oxoglutarate dehydrogenase E1 component: sucA (CFBP1590__2057); dihydrolipoyl dehydrogenase: lpdG (CFBP1590__2059); 2-oxoglutarate dehydrogenase E2 component (dihydrolipoamide succinyltransferase): sucB (CFBP1590__2058).
* 2-Oxoadipate => Glutaryl-CoA. 2-Oxoadipate + CoA + NAD+ <=> Glutaryl-CoA + CO2 + NADH + H+ (R01933, EC 1.2.1.-). Catalysed by dihydrolipoyl dehydrogenase: lpdG; 2-oxoglutarate dehydrogenase E2 component (dihydrolipoamide succinyltransferase): sucB.
* Pyruvate => Acetyl-CoA. Pyruvate + CoA + NAD+ <=> Acetyl-CoA + CO2 + NADH + H+ (R00209, EC 1.2.1.104). Catalysed by pyruvate dehydrogenase E1 component: pdhA (CFBP1590__3864), aceE (CFBP1590__4820); dihydrolipoyl dehydrogenase: lpdG; pyruvate dehydrogenase E2 component (dihydrolipoyllysine-residue acetyltransferase): aceF (CFBP1590__4821).
* 3-Methyl-2-oxobutanoic acid => 2-Methylpropanoyl-CoA. 3-Methyl-2-oxobutanoic acid + CoA + NAD+ <=> 2-Methylpropanoyl-CoA + CO2 + NADH + H+ (R01210, EC 1.2.1.25). Catalysed by dihydrolipoyl dehydrogenase: lpdG.
* 2-Oxobutanoate <=> (S)-2-Aminobutanoate. (S)-2-Aminobutanoate + 2-Oxoglutarate <=> 2-Oxobutanoate + L-Glutamate (R10991, EC 2.6.1.42). Catalysed by branched-chain amino acid aminotransferase: ilvE.
* (S)-3-Methyl-2-oxopentanoic acid => (S)-2-Methylbutanoyl-CoA. (S)-3-Methyl-2-oxopentanoic acid + CoA + NAD+ <=> (S)-2-Methylbutanoyl-CoA + CO2 + NADH + H+ (R03171, EC 1.2.1.25). Catalysed by dihydrolipoyl dehydrogenase: lpdG.
* Oxaloacetate <=> L-Aspartate. L-Aspartate + 2-Oxoglutarate <=> Oxaloacetate + L-Glutamate (R00355, EC 2.6.1.1). Catalysed by aspartate aminotransferase: phhC.
* alpha-Isopropylmalate => (2R,3S)-3-Isopropylmalate. (2R,3S)-3-Isopropylmalate <=> alpha-Isopropylmalate (R10170, EC 4.2.1.33). Catalysed by 3-isopropylmalate/(R)-2-methylmalate dehydratase large subunit: leuC; 3-isopropylmalate/(R)-2-methylmalate dehydratase small subunit: leuD.
* (2R,3S)-3-Isopropylmalate => 4-Methyl-2-oxopentanoate. (2R,3S)-3-Isopropylmalate + NAD+ <=> 4-Methyl-2-oxopentanoate + CO2 + NADH + H+ (R10052, EC 1.1.1.85). Catalysed by 3-isopropylmalate dehydrogenase: leuB.
* 4-Methyl-2-oxopentanoate <=> L-Leucine. L-Leucine + 2-Oxoglutarate <=> 4-Methyl-2-oxopentanoate + L-Glutamate (R01090, EC 2.6.1.42). Catalysed by branched-chain amino acid aminotransferase: ilvE.
* 4-Methyl-2-oxopentanoate => 3-Methylbutanoyl-CoA. 4-Methyl-2-oxopentanoate + CoA + NAD+ <=> 3-Methylbutanoyl-CoA + CO2 + NADH + H+ (R01651, EC 1.2.1.25). Catalysed by dihydrolipoyl dehydrogenase: lpdG.
* 2-(2'-Methylthio)ethylmalic acid <=> 3-(2'-Methylthio)ethylmalic acid (R08620, EC 4.2.1.170). Catalysed by 3-isopropylmalate/(R)-2-methylmalate dehydratase large subunit: leuC.
* Links 2-Oxo-5-methylthiopentanoic acid and Homomethionine. 2-Oxo-5-methylthiopentanoic acid + L-Amino acid <=> Homomethionine + 2-Oxo acid (R08622, EC 2.6.1.-). Catalysed by branched-chain amino acid aminotransferase: ilvE.
* 2-(3'-Methylthio)propylmalic acid <=> 3-(3'-Methylthio)propylmalic acid (R08624, EC 4.2.1.170). Catalysed by 3-isopropylmalate/(R)-2-methylmalate dehydratase large subunit: leuC.
* Links 2-Oxo-6-methylthiohexanoic acid and Dihomomethionine. 2-Oxo-6-methylthiohexanoic acid + L-Amino acid <=> Dihomomethionine + 2-Oxo acid (R08626, EC 2.6.1.-). Catalysed by branched-chain amino acid aminotransferase: ilvE.
* 2-(4'-Methylthio)butylmalic acid <=> 3-(4'-Methylthio)butylmalic acid (R08628, EC 4.2.1.170). Catalysed by 3-isopropylmalate/(R)-2-methylmalate dehydratase large subunit: leuC.
* 2-(5'-Methylthio)pentylmalic acid <=> 3-(5'-Methylthio)pentylmalic acid (R08634, EC 4.2.1.170). Catalysed by 3-isopropylmalate/(R)-2-methylmalate dehydratase large subunit: leuC.
* 2-(6'-Methylthio)hexylmalic acid <=> 3-(6'-Methylthio)hexylmalic acid (R08641, EC 4.2.1.170). Catalysed by 3-isopropylmalate/(R)-2-methylmalate dehydratase large subunit: leuC.
* 2-(7'-Methylthio)heptylmalic acid <=> 3-(7'-Methylthio)heptylmalic acid (R08645, EC 4.2.1.170). Catalysed by 3-isopropylmalate/(R)-2-methylmalate dehydratase large subunit: leuC.

This pathway is 2-Oxocarboxylic acid metabolism - Pseudomonas viridiflava.
KEGG pathway pvd01210
Class: Pathway map

2-Oxocarboxylic acids, also called 2-oxo acids and alpha-keto acids, are the most elementary set of metabolites that includes pyruvate (2-oxopropanoate), 2-oxobutanoate, oxaloacetate (2-oxosuccinate) and 2-oxoglutarate. This diagram illustrates the architecture of chain extension and modification reaction modules for 2-oxocarboxylic acids. The chain extension module RM001 is a tricarboxylic pathway where acetyl-CoA derived carbon is used to extend the chain length by one. The chain modification modules RM002 (including RM032) and RM033, together with a reductive amination step (RC00006 or RC00036), generate basic and branched-chain amino acids, respectively. The modification module RM030 is used in the biosynthesis of glucosinolates, a class of plant secondary metabolites, for conversion to oxime followed by addition of thio-glucose moiety. Furthermore, the chain extension from 2-oxoadipate to 2-oxosuberate is followed by coenzyme B biosynthesis in methonogenic archaea.

Modules complete in this genome:
* Valine/isoleucine biosynthesis, pyruvate => valine / 2-oxobutanoate => isoleucine (M00019)
* Ornithine biosynthesis, glutamate => ornithine (M00028)
* Citrate cycle, first carbon oxidation, oxaloacetate => 2-oxoglutarate (M00010)
* Citrate cycle, second carbon oxidation, 2-oxoglutarate => oxaloacetate (M00011)
* Leucine biosynthesis, 2-oxoisovalerate => 2-oxoisocaproate (M00432)
* Pyruvate oxidation, pyruvate => acetyl-CoA (M00307)

Related pathways:
* Citrate cycle (TCA cycle); Arginine biosynthesis; Alanine, aspartate and glutamate metabolism; Glycine, serine and threonine metabolism; Cysteine and methionine metabolism; Valine, leucine and isoleucine biosynthesis; Lysine biosynthesis; Lysine degradation; Pyruvate metabolism; Propanoate metabolism; Methane metabolism
